One subsystem of AGORA2 Escherichia coli KTE177, a genome-scale metabolic model of Escherichia coli KTE177, version 2.01: 30 reactions and 32 genes.

reaction | equation | compartment | EC | gene rule | PMID
3-deoxy-D-manno-octulosonic-acid 8-phosphate synthease, reversible | D-Arabinose 5-phosphate + H2O + Phosphoenolpyruvate ⇌ 3-Deoxy-D-manno-octulosonate 8-phosphate + phosphate | cytosol | 2.5.1.55 | WKU_RS17255 | -
3-deoxy-manno-octulosonate-8-phosphatase | H2O + 3-Deoxy-D-manno-octulosonate 8-phosphate → 3-Deoxy-D-manno-2-octulosonate + phosphate | cytosol | 3.1.3.45 | WP_000030006.1 or WKU_RS07045 | -
3-deoxy-manno-octulosonate cytidylyltransferase | CTP + 3-Deoxy-D-manno-2-octulosonate → CMP-3-deoxy-D-manno-octulosonate + Diphosphate | cytosol | 2.7.7.38 | (WKU_RS18715 or WP_000011612.1) or (WKU_RS16355 or WKU_RS22560 or WP_000922446.1) | -
3-deoxy-D-manno-octulosonic acid transferase | CMP-3-deoxy-D-manno-octulosonate + KDO-lipid IV(A) ⇌ CMP + H+ + KDO(2)-lipid IV(A) | cytosol | 2.4.99.13 | - | -
Endotoxin Synthesis (lauroyl transferase) | Dodecanoyl-ACP (n-C12:0ACP) + KDO(2)-lipid IV(A) → acyl carrier protein + KDO(2)-lipid IV(A) with laurate | cytosol | 2.3.1.- | WKU_RS18155 or WKU_RS11455 or WKU_RS14005 | -
Endotoxin Synthesis (myristoyl transferase) | KDO(2)-lipid IV(A) with laurate + Myristoyl-ACP (n-C14:0ACP) → acyl carrier protein + KDO(2)-lipid (A) | cytosol | 2.3.1.- | - | -
heptosyltransferase I (LPS core synthesis) | ADP-L-glycero-D-manno-heptose + KDO(2)-lipid (A) → ADP + H+ + heptosyl-kdo2-lipidA | cytosol | 2.4.1.- | WKU_RS04800 | -
heptosyltransferase II (LPS core synthesis) | ADP-L-glycero-D-manno-heptose + heptosyl-kdo2-lipidA → ADP + H+ + heptosyl-heptosyl-kdo2-lipidA | cytosol | 2.4.1.- | WKU_RS04805 | -
LPS heptose kinase I (LPS core synthesis) | ATP + heptosyl-heptosyl-kdo2-lipidA → ADP + H+ + phospho-heptosyl-heptosyl-kdo2-lipidA | cytosol | 2.7.1.166 | WKU_RS04770 | -
heptosyltransferase III (LPS core synthesis) | ADP-L-glycero-D-manno-heptose + phospho-heptosyl-heptosyl-kdo2-lipidA → ADP + H+ + heptosyl-phospho-heptosyl-heptosyl-kdo2-lipidA | cytosol | 2.4.1.- | WKU_RS04760 | -
LPS heptose kinase II (LPS core synthesis) | ATP + heptosyl-phospho-heptosyl-heptosyl-kdo2-lipidA → ADP + H+ + phospho-heptosyl-phospho-heptosyl-heptosyl-kdo2-lipidA | cytosol | 2.7.1.167 | WKU_RS04780 | -
3-deoxy-D-manno-octulosonic acid transferase III (LPS core biosynthesis) | CMP-3-deoxy-D-manno-octulosonate + phospho-heptosyl-phospho-heptosyl-heptosyl-kdo2-lipidA → CMP + H+ + kdo-phospho-heptosyl-phospho-heptosyl-heptosyl-kdo2-lipidA | cytosol | 2.4.99.12 | - | -
rhamnosyltransferase I (LPS core biosynthesis) | dTDP-L-rhamnose + kdo-phospho-heptosyl-phospho-heptosyl-heptosyl-kdo2-lipidA → dTDP + H+ + inner core oligosaccharide lipid A (E coli) | cytosol | 2.4.1.- | - | -
glucosyltransferase I (LPS core synthesis) | inner core oligosaccharide lipid A (E coli) + UDPglucose → glucosyl-inner core oligosaccharide lipid A + H+ + UDP | cytosol | 2.4.1.- | WKU_RS04765 | -
galactosyltransferase I (LPS core synthesis) | glucosyl-inner core oligosaccharide lipid A + UDPglucose → galactosyl-glucosyl-inner core oligosaccharide lipid A + H+ + UDP | cytosol | 2.4.1.- | - | -
glucosyltransferase II (LPS core synthesis) | galactosyl-glucosyl-inner core oligosaccharide lipid A + UDPglucose → glucosyl-galactosyl-glucosyl-inner core oligosaccharide lipid A + H+ + UDP | cytosol | 2.4.1.- | WKU_RS04775 | -
glucosyltransferase III (LPS core synthesis) | glucosyl-galactosyl-glucosyl-inner core oligosaccharide lipid A + UDPglucose → glucosyl-glucosyl-galactosyl-glucosyl-inner core oligosaccharide lipid A + H+ + UDP | cytosol | 2.4.1.- | - | -
heptosyltransferase IV (LPS core synthesis) | ADP-L-glycero-D-manno-heptose + glucosyl-glucosyl-galactosyl-glucosyl-inner core oligosaccharide lipid A → ADP + core oligosaccharide lipid A + H+ | cytosol | 2.4.1.56 | WKU_RS04790 | -
3-deoxy-D-manno-octulosonic acid transferase | CMP-3-deoxy-D-manno-octulosonate + 2,3,23-Tetrakis(beta-hydroxymyristoyl)-D-glucosaminyl-1,6-beta-D-glucosamine 1,4-bisphosphate → CMP + H+ + KDO-lipid IV(A) | cytosol | 2.4.99.12 | - | -
sedoheptulose 7-phosphate isomerase (reversible) | Sedoheptulose 7-phosphate ⇌ D-Glycero-D-manno-heptose 7-phosphate | cytosol | 5.3.1.- | - | -
D-glycero-D-manno-heptose 7-phosphate kinase | ATP + D-Glycero-D-manno-heptose 7-phosphate → ADP + D-Glycero-D-manno-heptose 1,7-bisphosphate + H+ | cytosol | 2.7.1.167, 2.7.7.70 | - | -
D-glycero-D-manno-heptose 1,7-bisphosphate phosphatase | D-Glycero-D-manno-heptose 1,7-bisphosphate + H2O → D-Glycero-D-manno-heptose 1-phosphate + phosphate | cytosol | 3.1.3.82, 3.1.3.83 | WKU_RS22430 or WP_001309561.1 | -
D-glycero-D-manno-hepose 1-phosphate adenyltransferase | ATP + D-Glycero-D-manno-heptose 1-phosphate + H+ → ADP-D-glycero-D-manno-heptose + Diphosphate | cytosol | 2.7.1.167, 2.7.7.70 | - | -
ADP-D-glycero-D-manno-heptose epimerase | ADP-D-glycero-D-manno-heptose → ADP-L-glycero-D-manno-heptose | cytosol | 5.1.3.20 | WKU_RS04810 or WP_001309184.1 | -
dTDP-4-dehydrorhamnose reductase, reversible | dTDP-4-dehydro-6-deoxy-L-mannose(2-) + H+ + NADPH ⇌ dTDP-L-rhamnose + NADP+ | cytosol | 1.1.1.133 | WKU_RS08265 or WKU_RS08265 | -
UDP-3-O-acetylglucosamine deacetylase | H2O + UDP-3-O-(3-hydroxytetradecanoyl)-N-acetylglucosamine → Acetate + UDP-3-O-(3-hydroxytetradecanoyl)-D-glucosamine | cytosol | 3.5.1.108 | WKU_RS22935 or WP_000595482.1 | -
UDP-3-O-(3-hydroxymyristoyl)glucosamine acyltransferase | (R)-3-Hydroxytetradecanoyl-[acyl-carrier protein] + UDP-3-O-(3-hydroxytetradecanoyl)-D-glucosamine → acyl carrier protein + H+ + UDP-2,3-bis(3-hydroxytetradecanoyl)glucosamine | cytosol | 2.3.1.191 | WKU_RS22540 | -
Lipid A disaccaride synthase | 2,3-Bis(3-hydroxytetradecanoyl)-beta-D-glucosaminyl 1-phosphate + UDP-2,3-bis(3-hydroxytetradecanoyl)glucosamine → H+ + Lipid A Disaccharide + UDP | cytosol | 2.4.1.182 | WP_000139685.1 or WKU_RS22525 | -
Tetraacyldisaccharide 4kinase | ATP + Lipid A Disaccharide → ADP + H+ + 2,3,23-Tetrakis(beta-hydroxymyristoyl)-D-glucosaminyl-1,6-beta-D-glucosamine 1,4-bisphosphate | cytosol | 2.7.1.130 | WP_000570555.1 or WKU_RS18730 | -
UDP-sugar hydrolase | H2O + UDP-2,3-bis(3-hydroxytetradecanoyl)glucosamine → 2 H+ + 2,3-Bis(3-hydroxytetradecanoyl)-beta-D-glucosaminyl 1-phosphate + UMP | cytosol | 3.6.1.45 | WKU_RS20845 | -

Subsystem: Lipopolysaccharide biosynthesis